One subsystem of The Consensus Genome-Scale Metabolic Model of Yeast (hongzhonglu/digital_cell_course), a genome-scale metabolic model of Saccharomyces cerevisiae S288C: 21 reactions and 22 genes.

- ethanol + hexanoyl-CoA <-> CoA + ethyl hexanoate in the mitochondrion. alcohol acyltransferase (hexanoyl-CoA) (EC 2.3.1.84), encoded by EHT1 or EEB1. added for FA ester pathways (PR #190)
- ethanol + octanoyl-CoA <-> CoA + ethyl octanoate in the mitochondrion. alcohol acyltransferase (octanoyl-CoA) (EC 2.3.1.84), encoded by EHT1 or EEB1. added for FA ester pathways (PR #190)
- ethanol + butanoyl-CoA <-> CoA + ethyl butanoate in the mitochondrion. alcohol acyltransferase (butyryl-CoA) (EC 2.3.1.84), encoded by EHT1 or EEB1. added for FA ester pathways (PR #190)
- ethanol + decanoyl-CoA <-> CoA + ethyl decanoate in the mitochondrion. alcohol acyltransferase (decanoyl-CoA) (EC 2.3.1.84), encoded by EHT1 or EEB1. added for FA ester pathways (PR #190)
- 2-oxobutanoate + H+ -> CO2 + propanal in the cytoplasm. pyruvate decarboxylase (aldedyde-forming) (EC 4.1.1.1), encoded by PDC6 or PDC1 or PDC5. added for FA ester pathways (PR #190)
- H+ + NADH + propanal -> NAD + propanol in the cytoplasm. aldehyde dehydrogenase (1-propanol, NAD) (EC 1.1.1.-, 1.1.1.1, 1.1.1.284), encoded by ADH5 or SFA1 or ADH1. added for FA ester pathways (PR #190)
- H+ + NADPH + propanal -> NADP(+) + propanol in the cytoplasm. aldehyde dehydrogenase (1-propanol, NADP) (EC 1.1.1.-, 1.1.1.2), encoded by ADH7 or YPR1 or ADH6. added for FA ester pathways (PR #190)
- H2O + NAD + propanal <-> H+ + NADH + propionate in the cytoplasm. aldehyde dehydrogenase (EC 1.2.1.5), encoded by ALD2 or ALD3 or ALD4. added for FA ester pathways (PR #190)
- H+ + NADH + propanal -> NAD + propanol in the mitochondrion. aldehyde dehydrogenase (1-propanol, NAD) (EC 1.1.1.1), encoded by ADH4 or ADH3. added for FA ester pathways (PR #190)
- 4-methylthio-2-oxobutanoate + H+ <-> CO2 + methional in the cytoplasm. 2-oxo acid decarboxylase (EC 4.1.1.1), encoded by ARO9. added for FA ester pathways (PR #190)
- H+ + NADH + methional -> NAD + methionol in the cytoplasm. aldehyde dehydrogenase (methionol, NAD) (EC 1.1.1.-, 1.1.1.1, 1.1.1.284), encoded by ADH5 or SFA1 or ADH1. added for FA ester pathways (PR #190)
- H+ + NADPH + methional -> NADP(+) + methionol in the cytoplasm. aldehyde dehydrogenase (methionol, NADP) (EC 1.1.1.-, 1.1.1.2), encoded by ADH7 or YPR1 or ADH6. added for FA ester pathways (PR #190)
- H+ + NADH + methional -> NAD + methionol in the mitochondrion. aldehyde dehydrogenase (methionol, NAD) (EC 1.1.1.1), encoded by ADH4 or ADH3. added for FA ester pathways (PR #190)
- 3-(4-hydroxyphenyl)pyruvate + H+ -> CO2 + (4-hydroxyphenyl)acetaldehyde in the cytoplasm. pyruvate decarboxylase (hydroxy-phenyl) (EC 4.1.1.1), encoded by PDC6 or PDC1 or PDC5. added for FA ester pathways (PR #190)
- H+ + NADH + (4-hydroxyphenyl)acetaldehyde -> NAD + tyrosol in the cytoplasm. aldehyde dehydrogenase (tyrosol, NAD) (EC 1.1.1.-, 1.1.1.1, 1.1.1.284), encoded by ADH5 or SFA1 or ADH1. added for FA ester pathways (PR #190)
- H+ + NADPH + (4-hydroxyphenyl)acetaldehyde -> NADP(+) + tyrosol in the cytoplasm. aldehyde dehydrogenase (tyrosol, NADP) (EC 1.1.1.-, 1.1.1.2), encoded by ADH7 or YPR1 or ADH6. added for FA ester pathways (PR #190)
- H+ + NADH + (4-hydroxyphenyl)acetaldehyde -> NAD + tyrosol in the mitochondrion. aldehyde dehydrogenase (tyrosol, NAD) (EC 1.1.1.1), encoded by ADH4 or ADH3. added for FA ester pathways (PR #190)
- ATP + CoA + propionate <-> AMP + diphosphate + propionyl-CoA in the peroxisome. short-chain-fatty-acid-CoA ligase (propionate) (EC 6.2.1.3), encoded by FAA1 or FAA2 or FAA3 or FAA4. added for FA ester pathways (PR #190)
- ethanol + propionyl-CoA <-> CoA + ethyl propionate in the mitochondrion. alcohol acyltransferase (propionyl-CoA) (EC 2.3.1.84), encoded by EHT1 or EEB1. added for FA ester pathways (PR #190)
- H2O + isobutyraldehyde + NAD <-> 2 H+ + NADH + isobutyrate in the cytoplasm. isobutyraldehyde dehydrogenase, c (EC 1.2.1.3), encoded by ALD4 or ALD6. Volatile esters and polyphosphate curation (PR #337)
- 2-methylbutanal + H2O + NAD <-> 2 H+ + NADH + 2-methylbutyrate in the cytoplasm. 2-methylbutanal dehydrogenase, c (EC 1.2.1.3), encoded by ALD4 or ALD6. Volatile esters and polyphosphate curation (PR #337)

Subsystem: Fatty acid ester pathway